AGORA2 Helicobacter pylori 52: Tryptophan metabolism
Organism: Helicobacter pylori 52
13 reactions and 18 genes.
Reactions are grouped by the subsystem they have in other AGORA2 strains.

reaction | equation | compartment | EC | gene rule | PMID
ACACT1r: Acetyl Coenzyme A C-Acetyltransferase | 2 Acetyl-CoA ⇌ Acetoacetyl-CoA + CoA | cytoplasm | 2.3.1.9 | HPKB_RS03345 or WP_001006956.1 or HPKB_RS03345 | -
AMCOXO: 2-Aminomuconate Reductase | 2-aminomuconate(2-) + H2O + H+ + NADPH → 2-oxoadipate(2-) + NADP+ + Ammonium | cytoplasm | 1.5.1.- | WP_001169369.1 | -
ANS: anthranilate synthase | chorismate + L-glutamine → anthranilate + L-glutamate + H+ + Pyruvate | cytoplasm | 4.1.3.27 | HPKB_RS06165 and HPKB_RS06170 | -
ANPRT: anthranilate phosphoribosyltransferase | anthranilate + 5-Phospho-alpha-D-ribose 1-diphosphate → Diphosphate + N-(5-Phospho-D-ribosyl)anthranilate | cytoplasm | 2.4.2.18 | WP_000658954.1 or HPKB_RS06160 | -
PRAI: phosphoribosylanthranilate isomerase | N-(5-Phospho-D-ribosyl)anthranilate ⇌ 1-(2-Carboxyphenylamino)-1-deoxy-D-ribulose 5-phosphate | cytoplasm | 5.3.1.24 | HPKB_RS06155 | -
IGPS: indole-3-glycerol-phosphate synthase | 1-(2-Carboxyphenylamino)-1-deoxy-D-ribulose 5-phosphate + H+ → C-(3-Indolyl)-glycerol 3-phosphate + CO2 + H2O | cytoplasm | 4.1.1.48 | HPKB_RS06155 or HPKB_RS01450 | -
TRPS1: tryptophan synthase (indoleglycerol phosphate) | C-(3-Indolyl)-glycerol 3-phosphate + L-serine → Glyceraldehyde 3-phosphate + H2O + L-tryptophan | cytoplasm | 4.2.1.20 | (HPKB_RS06145 and HPKB_RS06150) or HPKB_RS00865 | -
TRPS3r: (1S,2R)-1-C-(indol-3-yl)glycerol 3-phosphate | C-(3-Indolyl)-glycerol 3-phosphate ⇌ Glyceraldehyde 3-phosphate + Indole | cytoplasm | 4.2.1.20 | (HPKB_RS06145 and HPKB_RS06150) or HPKB_RS00865 | -
TRPS2: tryptophan synthase (indole) | Indole + L-serine → H2O + L-tryptophan | cytoplasm | 4.2.1.122, 4.2.1.20 | (HPKB_RS06150 and HPKB_RS06145) or HPKB_RS00865 | -
ANS2: anthranilate synthase 2 | chorismate + Ammonium → anthranilate + H2O + H+ + Pyruvate | cytoplasm | 4.1.3.27 | HPKB_RS06165 and HPKB_RS06170 | -
FEDHPNTOR: 5-(2-Formylethyl)-4,6-dihydroxypicolinate: NADP+ Oxidoreductase | 5-(beta-Formylethyl)-4,6-dihydroxypicolinate + H2O + NADP+ ⇌ 5-(beta-Carboxyethyl)-4,6-dihydroxypicolinate + 2 H+ + NADPH | cytoplasm | - | WP_000860947.1 or HPKB_RS05685 | -
FEDHPOR: 5-(2-Formylethyl)-4,6-dihydroxypicolinate: NAD+ Oxidoreductase | 5-(beta-Formylethyl)-4,6-dihydroxypicolinate + H2O + NAD+ ⇌ 5-(beta-Carboxyethyl)-4,6-dihydroxypicolinate + 2 H+ + NADH | cytoplasm | - | WP_000860947.1 or HPKB_RS05685 | -
HMR_4227: Catalase | 2 3-hydroxyanthranilate + 4 O2 → Cinnavalininate + 2 Hydrogen peroxide + 4 H+ + 2 superoxide | cytoplasm | 1.11.1.6 | HPKB_RS02385 or HPKB_RS02425 or WP_000719549.1 or WP_000247376.1 | -

Genes: HPKB_RS03345, WP_001006956.1, WP_001169369.1, WP_000658954.1, HPKB_RS06160, HPKB_RS06165, HPKB_RS06170, WP_000860947.1, HPKB_RS05685, HPKB_RS02385, HPKB_RS02425, WP_000719549.1, WP_000247376.1, HPKB_RS06155, HPKB_RS01450, HPKB_RS06145, HPKB_RS06150, HPKB_RS00865